One subsystem of AGORA2 Streptococcus anginosus SK52, a genome-scale metabolic model of Streptococcus anginosus SK52, version 2.01: 10 reactions and 9 genes.

1. acetyl-CoA C-acyltransferase (butanoyl-CoA) (r), EC 2.3.1.16
   Acetyl-CoA + Butanoyl-CoA <-> 3-Oxohexanoyl-CoA + CoA  (cytosol)
   Genes: B6C93_RS02885 or (B6C93_RS02885 or EL079_RS03160)
   MetaNetX MNXR343

2. acetyl-CoA C-acyltransferase (hexanoyl-CoA) (r), EC 2.3.1.16
   Acetyl-CoA + Hexanoyl-CoA (n-C6:0CoA) <-> 3-Oxooctanoyl-CoA + CoA  (cytosol)
   Genes: B6C93_RS02885
   MetaNetX MNXR344

3. acetyl-CoA C-acyltransferase (octanoyl-CoA) (r), EC 2.3.1.16
   Acetyl-CoA + Octanoyl-CoA (n-C8:0CoA) <-> 3-Oxodecanoyl-CoA + CoA  (cytosol)
   Genes: B6C93_RS02885
   MetaNetX MNXR345

4. acetyl-CoA C-acyltransferase (decanoyl-CoA) (r), EC 2.3.1.16
   Acetyl-CoA + Decanoyl-CoA (n-C10:0CoA) <-> 3-Oxododecanoyl-CoA + CoA  (cytosol)
   Genes: B6C93_RS02885
   MetaNetX MNXR346

5. acetyl-CoA C-acyltransferase (dodecanoyl-CoA) (r), EC 2.3.1.16
   Acetyl-CoA + Dodecanoyl-CoA (n-C12:0CoA) <-> 3-Oxotetradecanoyl-CoA + CoA  (cytosol)
   Genes: B6C93_RS02885
   MetaNetX MNXR347

6. acetyl-CoA C-acyltransferase (tetradecanoyl-CoA) (r), EC 2.3.1.16
   Acetyl-CoA + Tetradecanoyl-CoA (n-C14:0CoA) <-> 3-oxopalmitoyl-CoA(4-) + CoA  (cytosol)
   Genes: B6C93_RS02885
   MetaNetX MNXR348

7. O-Acylcarnitine acylhydrolase
   H2O + O-Acylcarnitine <-> R total + L-Carnitine + H+  (cytosol)
   Genes: B6C93_RS01545

8. Acetyl Coenzyme A Acp Transacylase, EC 2.3.1.38
   acyl carrier protein + Acetyl-CoA <-> Acetyl-ACP + CoA  (cytosol)
   Genes: B6C93_RS00030 and B6C93_RS00055
   MetaNetX MNXR35617

9. (S)-3-Hydroxybutanoyl-CoA:NADP+ oxidoreductase
   3-Hydroxybutanoyl-CoA + NADP+ <-> Acetoacetyl-CoA + 2 H+ + NADPH  (cytosol)
   Genes: EL079_RS03165 or B6C93_RS02880

10. Palmitoyl-CoA:retinol O-acyltransferase
   O2 + Palmitoyl-CoA (n-C16:0CoA) + All-trans-Retinol -> Retinyl Palmitate + CoA + H2O  (cytosol)
   Genes: B6C93_RS03915 or pta

Genes: B6C93_RS02885, EL079_RS03160, B6C93_RS01545, B6C93_RS00030, B6C93_RS00055, EL079_RS03165, B6C93_RS02880, B6C93_RS03915, pta

Subsystem: Fatty acid oxidation